One subsystem of KBase model GCF_000612055.1, a genome-scale metabolic model of Trueperella pyogenes: 7 reactions and 6 genes.
The model file names no subsystems; reactions are grouped by the subsystem or pathway that their identifiers have in BiGG, VMH, KEGG or MetaCyc, so a group may be only a fragment of its pathway.

1. Lactose galactohydrolase, EC 3.2.1.108, 3.2.1.23
   H2O + LACT <-> D-Glucose + Galactose  (cytosol)
   Genes: CQ11_RS09165 and CQ11_RS09540 and CQ11_RS09070

2. Maltodextrin glucosidase (maltopentaose)
   H2O + Maltopentaose <-> D-Glucose + Maltotetraose  (cytosol)
   Genes: CQ11_RS05240

3. Maltodextrin glucosidase (maltohexaose)
   H2O + Maltohexaose <-> D-Glucose + Maltopentaose  (cytosol)
   Genes: CQ11_RS05240

4. Maltodextrin glucosidase (maltotetraose)
   H2O + Maltotetraose <-> D-Glucose + Amylotriose  (cytosol)
   Genes: CQ11_RS05240

5. Maltodextrin glucosidase (maltoheptaose)
   H2O + Maltoheptaose <-> D-Glucose + Maltohexaose  (cytosol)
   Genes: CQ11_RS05240

6. Amylomaltase (maltohexaose), EC 2.4.1.25
   Maltose + Maltohexaose <-> D-Glucose + Maltoheptaose  (cytosol)
   Genes: CQ11_RS02290

7. Arbutin 6-phosphate glucohydrolase, EC 3.2.1.86
   H2O + Arbutin-6P <-> D-glucose-6-phosphate + Quinol  (cytosol)
   Genes: CQ11_RS07945

Subsystem: Alternate Carbon Metabolism